One subsystem of iJO1366 (dn8-bit/Muacc), a genome-scale metabolic model of Escherichia coli str. K-12 substr. MG1655: 4 reactions and 4 genes.

- (R)-Glycerate + ATP -> 3-Phospho-D-glycerate + H+ + ADP in the cytoplasm. glycerate kinase (EC 2.7.1.31), encoded by glxK [b0514].
- H+ + 2 Glyoxylate -> CO2 + 2-Hydroxy-3-oxopropanoate in the cytoplasm. glyoxalate carboligase (EC 4.1.1.47), encoded by gcl [b0507].
- H+ + Nicotinamide adenine dinucleotide phosphate - reduced + Glyoxylate -> Nicotinamide adenine dinucleotide phosphate + Glycolate in the cytoplasm. Glycolate dehydrogenase (NADP) (EC 1.1.1.26), encoded by ghrA [b1033] or ghrB [b3553].
- H+ + Nicotinamide adenine dinucleotide - reduced + Glyoxylate -> Nicotinamide adenine dinucleotide + Glycolate in the cytoplasm. Glycolate dehydrogenase (NAD) (EC 1.1.1.26, 1.1.1.29, 1.1.1.79), encoded by ghrB [b3553] or ghrA [b1033].

Subsystem: Glyoxylate Metabolism